Reactions with no subsystem in Sutterella parvirubra (metagenomic species pangenome msp_0801) (part 1 of 2)
Subsystem of Gut microbiome atlas model msp_0801, a genome-scale metabolic model of Sutterella parvirubra (metagenomic species pangenome msp_0801). It holds 349 reactions.

1. Ferrocytochrome-c:hydrogen-peroxide oxidoreductase, EC 1.11.1.5
   H2O2 + 2 H+ + 2 Cytochrome c2+ => 2 H2O + 2 Cytochrome c3+  (cytosol)

2. NADH:hydrogen-peroxide oxidoreductase, EC 1.11.1.1
   NADH + H2O2 + H+ => 2 H2O + NAD  (cytosol)

3. CoA:NAD+ oxidoreductase, EC 1.8.1.14
   NADH + H+ + CoA-disulfide => NAD + 2 CoA  (cytosol)

4. Triphosphate phosphohydrolase, EC 3.6.1.25, 3.6.1.1
   Phosphate + PPi => H2O + Triphosphate  (cytosol)

5. ATP:polyphosphate phosphotransferase, EC 2.7.4.1
   ADP + H+ + Triphosphate => ATP + PPi  (cytosol)

6. adenylate kinase (Inorganic triphosphate), EC 2.7.4.3
   AMP + H+ + Triphosphate <=> ADP + PPi  (cytosol)

7. Adenosine 3',5'-bisphosphate 3'(2')-phosphohydrolase, EC 3.1.3.7
   H2O + Adenosine 3-5-bisphosphate => Phosphate + AMP + H+  (cytosol)

8. S-Adenosyl-L-homocysteine aminohydrolase, EC 3.5.4.28
   NH3 + S-Inosyl-L-homocysteine => H2O + S-Adenosyl-homocysteine + H+  (cytosol)

9. S-Adenosyl-L-methionine:uroporphyrin-III C-methyltransferase, EC 2.1.1.107
   2 S-Adenosyl-L-methionine + 2 H+ + Uroporphyrin III <=> 2 S-Adenosyl-homocysteine + Sirohydrochlorin  (cytosol)

10. S-adenosyl-L-methionine:cobalt-factor-II C20-methyltransferase, EC 2.1.1.151
   S-Adenosyl-L-methionine + Cobalt-precorrin 2 <=> S-Adenosyl-homocysteine + H+ + Cobalt-precorrin 3  (cytosol)

11. uroporphyrinogen methyltransferase, EC 2.1.1.107
   2 S-Adenosyl-L-methionine + UroporphyrinogenIII <=> 2 S-Adenosyl-homocysteine + 4 H+ + Sirohydrochlorin  (cytosol)

12. sirohydrochlorin ferrochelatase
   Fe2+ + Sirohydrochlorin <=> 2 H+ + Siroheme  (cytosol)

13. Biomass_Bacteria
   54.613 H2O + 59.98 ATP + 0.001787 NAD + 4.5e-05 NADH + 0.000335 NADPH + 0.000112 NADP + 0.000168 CoA + 0.01128 NH3 + 0.000223 FAD + 0.000223 Pyridoxal phosphate + 0.000223 S-Adenosyl-L-methionine + 0.000279 Acetyl-CoA + 0.2557 L-Glutamate + 0.000223 Heme + 0.003008 Mn2+ + 0.5953 Glycine + 0.003008 Zn2+ + 0.4991 L-Alanine + 0.2091 GTP + 0.3334 L-Lysine + 0.2342 L-Aspartate + 0.000223 GSH + 0.00376 Sulfate + 0.2874 L-Arginine + 0.1298 CTP + 0.2557 L-Glutamine + 0.2097 L-Serine + 0.000223 TPP + 0.003008 Cu2+ + 0.1493 L-Methionine + 0.1401 UTP + 0.004512 Ca2+ + 0.05523 L-Tryptophan + 0.18 L-Phenylalanine + 0.134 L-Tyrosine + 3.1e-05 Malonyl-CoA + 9.8e-05 Succinyl-CoA + 0.08899 L-Cysteine + 0.000223 Tetrahydrofolate + 0.004512 Cl- + 0.4378 L-Leucine + 0.02481 dATP + 0.03327 Putrescine + 0.0921 L-Histidine + 0.000223 5-10-Methylenetetrahydrofolate + 0.2148 L-Proline + 0.2342 L-Asparagine + 0.003008 Co2+ + 0.4119 L-Valine + 0.2465 L-Threonine + 0.000223 10-Formyltetrahydrofolate + 0.000223 Chorismate + 0.000223 Riboflavin + 0.02561 dGTP + 0.007519 Mg + 0.006744 Spermidine + 0.2823 L-Isoleucine + 0.000223 5-Methyltetrahydrofolate + 0.02561 dCTP + 0.02481 TTP + 0.000223 Siroheme + 5.5e-05 Bactoprenyl diphosphate + 0.006767 Fe2+ + 0.006767 fe3 + 0.001345 two linked disacharide tripeptide murein units (uncrosslinked, middle of chain) + 0.000605 two disacharide linked murein units, tripeptide crosslinked tetrapeptide (A2pm->D-ala) (middle of chain) + 0.005381 two linked disacharide tetrapeptide murein units (uncrosslinked, middle of chain) + 0.005448 two disacharide linked murein units, tetrapeptide corsslinked tetrapeptide (A2pm->D-ala) (middle of chain) + 0.000673 three disacharide linked murein units (tetrapeptide crosslinked tetrapeptide (A2pm->D-ala) & tetrapeptide corsslinked tetrapeptide (A2pm->D-ala)) (middle of chain) => 59.81 ADP + 58.8062 Phosphate + 0.7498 PPi + 59.81 H+ + Biomass  (cytosol)

14. ATP:D-fructose 6-phosphotransferase, EC 2.7.1.1, 2.7.1.4
   ATP + D-Fructose => ADP + D-fructose-6-phosphate  (cytosol)

15. D-Glucose-6-phosphate ketol-isomerase, EC 5.3.1.9
   D-glucose-6-phosphate <=> D-fructose-6-phosphate  (cytosol)

16. trans-1,2-dihydrobenzene-1,2-diol:NADP+ oxidoreductase, EC 1.3.1.20
   NADP + trans-1,2-Dihydrobenzene-1,2-diol => NADPH + H+ + Catechol  (cytosol)

17. Glycerophosphodiester glycerophosphohydrolase, EC 3.1.4.46
   H2O + Glycerophosphodiester => Alcohol + Glycerol-3-phosphate  (cytosol)

18. thiol-containing-reductant:hydroperoxide oxidoreductase, EC 1.11.1.15
   H2O + Alcohol + R-S-S-R => 2 RSH + ROOH  (cytosol)

19. thiol-containing-reductant:hydroperoxide oxidoreductase, EC 1.11.1.15
   2 RSH + ROOH <=> H2O + ROH + R-S-S-R  (cytosol)

20. Phosphatidylglycerol synthase (n-C12:0), EC 2.7.8.5
   Glycerol-3-phosphate + CDP-1,2-didodecanoylglycerol <=> CMP + Phosphatidylglycerophosphate didodecanoyl  (cytosol)

21. phosphatidylglycerol phosphate phosphatase (n-C14:0), EC 3.1.3.27
   H2O + Phosphatidylglycerophosphate didodecanoyl => Phosphate + H+ + Phosphatidylglycerol didodecanoyl  (cytosol)

22. Phosphatidylglycerol synthase (n-C14:0), EC 2.7.8.5
   Glycerol-3-phosphate + CDP-1,2-ditetradecanoylglycerol <=> CMP + Phosphatidylglycerophosphate ditetradecanoyl  (cytosol)

23. phosphatidylglycerol phosphate phosphatase (n-C14:0), EC 3.1.3.27
   H2O + Phosphatidylglycerophosphate ditetradecanoyl => Phosphate + H+ + Phosphatidylglycerol ditetradecanoyl  (cytosol)

24. Phosphatidylglycerol synthase (n-C14:1), EC 2.7.8.5
   Glycerol-3-phosphate + CDP-1,2-ditetradec-7-enoylglycerol <=> CMP + Phosphatidylglycerophosphate ditetradec-7-enoyl  (cytosol)

25. phosphatidylglycerol phosphate phosphatase (n-C14:1), EC 3.1.3.27
   H2O + Phosphatidylglycerophosphate ditetradec-7-enoyl => Phosphate + H+ + Phosphatidylglycerol ditetradec-7-enoyl  (cytosol)

26. Phosphatidylglycerol synthase (n-C16:0), EC 2.7.8.5
   Glycerol-3-phosphate + CDP-1,2-dihexadecanoylglycerol => CMP + Phosphatidylglycerophosphate dihexadecanoyl  (cytosol)

27. phosphatidylglycerol phosphate phosphatase (n-C16:0), EC 3.1.3.27
   H2O + Phosphatidylglycerophosphate dihexadecanoyl => Phosphate + H+ + Phosphatidylglycerol dihexadecanoyl  (cytosol)

28. Phosphatidylglycerol synthase (n-C16:1), EC 2.7.8.5
   Glycerol-3-phosphate + CDP-1,2-dihexadec-9-enoylglycerol <=> CMP + Phosphatidylglycerophosphate dihexadec-9-enoyl  (cytosol)

29. phosphatidylglycerol phosphate phosphatase (n-C16:1), EC 3.1.3.27
   H2O + Phosphatidylglycerophosphate dihexadec-9-enoyl => Phosphate + H+ + Phosphatidylglycerol dihexadec-9-enoyl  (cytosol)

30. Phosphatidylglycerol synthase (n-C18:0), EC 2.7.8.5
   Glycerol-3-phosphate + CDP-1,2-dioctadecanoylglycerol <=> CMP + Phosphatidylglycerophosphate dioctadecanoyl  (cytosol)

31. phosphatidylglycerol phosphate phosphatase (n-C18:0), EC 3.1.3.27
   H2O + Phosphatidylglycerophosphate dioctadecanoyl => Phosphate + H+ + Phosphatidylglycerol dioctadecanoyl  (cytosol)

32. Phosphatidylglycerol synthase (n-C18:1), EC 2.7.8.5
   Glycerol-3-phosphate + CDP-1,2-dioctadec-11-enoylglycerol <=> CMP + Phosphatidylglycerophosphate dioctadec-11-enoyl  (cytosol)

33. phosphatidylglycerol phosphate phosphatase (n-C18:1), EC 3.1.3.27
   H2O + Phosphatidylglycerophosphate dioctadec-11-enoyl => Phosphate + H+ + Phosphatidylglycerol dioctadec-11-enoyl  (cytosol)

34. isoheptadecanoyl-CDPdiacylglycerol:sn-glycerol-3-phosphate 3-phosphatidyltransferase, EC 2.7.8.5
   Glycerol-3-phosphate + CDP-1,2-diisoheptadecanoylglycerol => CMP + Diisoheptadecanoylphosphatidylglycerophosphate  (cytosol)

35. isoheptadecanoyl-Phosphatidylglycerophosphate phosphohydrolase, EC 3.1.3.27
   H2O + Diisoheptadecanoylphosphatidylglycerophosphate => Phosphate + H+ + Diisoheptadecanoylphosphatidylglycerol  (cytosol)

36. anteisoheptadecanoyl-CDPdiacylglycerol:sn-glycerol-3-phosphate 3-phosphatidyltransferase, EC 2.7.8.5
   Glycerol-3-phosphate + CDP-1,2-dianteisoheptadecanoylglycerol => CMP + Dianteisoheptadecanoylphosphatidylglycerophosphate  (cytosol)

37. anteisoheptadecanoyl-Phosphatidylglycerophosphate phosphohydrolase, EC 3.1.3.27
   H2O + Dianteisoheptadecanoylphosphatidylglycerophosphate => Phosphate + H+ + Dianteisoheptadecanoylphosphatidylglycerol  (cytosol)

38. isotetradecanoyl-CDPdiacylglycerol:sn-glycerol-3-phosphate 3-phosphatidyltransferase, EC 2.7.8.5
   Glycerol-3-phosphate + CDP-1,2-diisotetradecanoylglycerol => CMP + Diisotetradecanoylphosphatidylglycerophosphate  (cytosol)

39. isotetradecanoyl-Phosphatidylglycerophosphate phosphohydrolase, EC 3.1.3.27
   H2O + Diisotetradecanoylphosphatidylglycerophosphate => Phosphate + H+ + Diisotetradecanoylphosphatidylglycerol  (cytosol)

40. isopentadecanoyl-CDPdiacylglycerol:sn-glycerol-3-phosphate 3-phosphatidyltransferase, EC 2.7.8.5
   Glycerol-3-phosphate + CDP-1,2-diisopentadecanoylglycerol => CMP + Diisopentadecanoylphosphatidylglycerophosphate  (cytosol)

41. isopentadecanoyl-Phosphatidylglycerophosphate phosphohydrolase, EC 3.1.3.27
   H2O + Diisopentadecanoylphosphatidylglycerophosphate => Phosphate + H+ + Diisopentadecanoylphosphatidylglycerol  (cytosol)

42. anteisopentadecanoyl-CDPdiacylglycerol:sn-glycerol-3-phosphate 3-phosphatidyltransferase, EC 2.7.8.5
   Glycerol-3-phosphate + CDP-1,2-dianteisopentadecanoylglycerol => CMP + Dianteisopentadecanoylphosphatidylglycerophosphate  (cytosol)

43. anteisopentadecanoyl-Phosphatidylglycerophosphate phosphohydrolase, EC 3.1.3.27
   H2O + Dianteisopentadecanoylphosphatidylglycerophosphate => Phosphate + H+ + Dianteisopentadecanoylphosphatidylglycerol  (cytosol)

44. isohexadecanoyl-CDPdiacylglycerol:sn-glycerol-3-phosphate 3-phosphatidyltransferase, EC 2.7.8.5
   Glycerol-3-phosphate + CDP-1,2-diisohexadecanoylglycerol => CMP + Diisohexadecanoylphosphatidylglycerophosphate  (cytosol)

45. isohexadecanoyl-Phosphatidylglycerophosphate phosphohydrolase, EC 3.1.3.27
   H2O + Diisohexadecanoylphosphatidylglycerophosphate => Phosphate + H+ + Diisohexadecanoylphosphatidylglycerol  (cytosol)

46. Glycerone phosphate phosphohydrolase (alkaline optimum), EC 3.1.3.1
   H2O + Glycerone-phosphate => Phosphate + H+ + Glycerone  (cytosol)

47. Dethiobiotin:sulfur sulfurtransferase, EC 2.8.1.6
   2 S + Dethiobiotin => BIOT + H2S  (cytosol)

48. Biotin:apo-[acetyl-CoA:carbondioxide ligase (ADP-forming)] ligase, EC 6.3.4.15
   ATP + H+ + BIOT + Apo-[acetyl-CoA carboxylase] => PPi + AMP + Holo-[acetyl-CoA carboxylase]  (cytosol)

49. sn-Glycero-3-phospho-1-inositol glycerophosphohydrolase, EC 3.1.4.44, 3.1.4.46
   H2O + sn-glycero-3-Phospho-1-inositol => Glycerol-3-phosphate + L-Inositol  (cytosol)

50. 5-Methyltetrahyfrofolate:(acceptor) oxidoreductase, EC 1.5.1.20, 1.7.99.5
   5-10-Methylenetetrahydrofolate + FADH2 <=> FAD + 5-Methyltetrahydrofolate  (cytosol)

51. Cystathionine L-homocysteine-lyase (deaminating), EC 4.4.1.8
   H2O + Cystathionine <=> NH3 + Pyruvate + Homocysteine  (cytosol)

52. 2-Acetolactate pyruvate-lyase (carboxylating), EC 2.2.1.6
   TPP + ALCTT <=> Pyruvate + 2-Hydroxyethyl-ThPP  (cytosol)

53. rxn05938, EC 1.2.7.1
   CoA + Pyruvate + Oxidizedferredoxin => CO2 + Acetyl-CoA + H+ + Reducedferredoxin  (cytosol)

54. Acetyl-CoA:carbon-dioxide ligase (ADP-forming), EC 6.4.1.2
   Acetyl-CoA + Carboxybiotin-carboxyl-carrier protein => Malonyl-CoA + Holo-[carboxylase]  (cytosol)

55. biotin-carboxyl-carrier-protein:carbon-dioxide ligase (ADP-forming), EC 6.3.4.14
   ATP + H2CO3 + Holo-[carboxylase] <=> ADP + Phosphate + H+ + Carboxybiotin-carboxyl-carrier protein  (cytosol)

56. Spermidine acetyltransferase (N8), EC 2.3.1.57
   Acetyl-CoA + Spermidine => CoA + H+ + N8-Acetylspermidine  (cytosol)

57. Spermidine acetyltransferase (spermine), EC 2.3.1.57
   2 Acetyl-CoA + Spermine => 2 CoA + 2 H+ + N1,N12-Diacetylspermine  (cytosol)

58. Ferredoxin:NADP+ oxidoreductase, EC 1.18.1.2
   NADP + H+ + Reducedferredoxin <=> NADPH + Oxidizedferredoxin  (cytosol)

59. Reduced ferredoxin:H+ oxidoreductase, EC 1.12.7.2
   2 Oxidizedferredoxin + H2 => 2 H+ + 2 Reducedferredoxin  (cytosol)

60. 2-oxobutanoate:ferredoxin 2-oxidoreductase (CoA-propionylating), EC 1.2.7.1, 1.2.7.2
   CoA + 2-Oxobutyrate + Oxidizedferredoxin <=> CO2 + H+ + Propionyl-CoA + Reducedferredoxin  (cytosol)

61. Phosphoenolpyruvate:protein-L-histidine N-pros-phosphotransferase, EC 2.7.3.9
   Pyruvate + H+ + Protein N-pros-phosphohistidine => Phosphoenolpyruvate + Protein histidine  (cytosol)

62. rxn90005, EC 2.7.1.40
   Pyruvate + TTP <=> Phosphoenolpyruvate + dTDP  (cytosol)

63. PDH2, EC 1.2.7.1
   CoA + Pyruvate + FMN + H+ => CO2 + Acetyl-CoA + FMNH2  (cytosol)

64. TMDSf, EC 2.1.1.45
   5-10-Methylenetetrahydrofolate + dUMP + FMNH2 <=> FMN + Tetrahydrofolate + dTMP  (cytosol)

65. 5,6,7,8-Tetrahydrofolate:NAD+ oxidoreductase, EC 1.5.1.3
   NAD + Tetrahydrofolate => NADH + 3 H+ + Folate  (cytosol)

66. 5,6,7,8-Tetrahydrofolate:NADP+ oxidoreductase, EC 1.5.1.3
   NADP + Tetrahydrofolate => NADPH + 3 H+ + Folate  (cytosol)

67. (S)-2-Aceto-2-hydroxybutanoate pyruvate-lyase (carboxylating), EC 2.2.1.6
   2-Oxobutyrate + 2-Hydroxyethyl-ThPP => TPP + 2-Aceto-2-hydroxybutanoate  (cytosol)

68. D-xylulose-5-phosphate:thiamin diphosphate, EC 2.2.1.1, 2.2.1.3
   TPP + D-Xylulose5-phosphate <=> Glyceraldehyde3-phosphate + 2-(1,2-Dihydroxyethyl)-TPP  (cytosol)

69. D-Sedoheptulose-7-phosphate:thiamin diphosphate, EC 2.2.1.1
   TPP + Sedoheptulose7-phosphate <=> ribose-5-phosphate + 2-(1,2-Dihydroxyethyl)-TPP  (cytosol)

70. S-(5-deoxy-D-ribos-5-yl)-L-homocysteine homocysteine-lyase, EC 4.4.1.21
   H2O + S-Ribosylhomocysteine => D-Ribose + Homocysteine  (cytosol)

71. N-D-ribosylpurine ribohydrolase, EC 3.2.2.1
   H2O + Nebularine <=> D-Ribose + Purine  (cytosol)

72. N-Acyl-D-glutamate amidohydrolase, EC 3.5.1.82
   H2O + N-Acyl-D-glutamate => Carboxylic acid + D-Glutamate  (cytosol)

73. 3-Hydroxy-2-methylpropanoate:NAD+ oxidoreductase, EC 1.1.1.31, 1.1.1.35
   NADH + H+ + 3-Oxo-2-methylpropanoate => NAD + 3-Hydroxyisobutyrate  (cytosol)

74. Pyrimidine-5'-nucleotide phosphoribo(deoxyribo)hydrolase, EC 3.2.2.10
   H2O + Pyrimidine 5'-nucleotide => 3 H+ + ribose-5-phosphate + Pyrimidine  (cytosol)

75. Shikimate:NADP+ 5-oxidoreductase, EC 1.1.1.25
   NADPH + H+ + 5-Dehydroshikimate => NADP + Shikimate  (cytosol)

76. Allantoin amidohydrolase, EC 3.5.2.5
   H2O + Allantoin => H+ + Allantoate  (cytosol)

77. allantoate amidohydrolase, EC 3.5.3.9
   2 H2O + 2 H+ + Allantoate => CO2 + 2 NH3 + Ureidoglycolate  (cytosol)

78. D-O-Phosphoserine phosphohydrolase, EC 3.1.3.3
   H2O + D-O-Phosphoserine => Phosphate + H+ + D-Serine  (cytosol)

79. 2-Propyn-1-al:NAD+ oxidoreductase, EC 1.2.1.3
   H2O + NAD + 2-Propyn-1-al => NADH + 2 H+ + Propynoate  (cytosol)

80. dTDPglucose 4-epimerase, EC 5.1.3.2
   dTDPglucose <=> dTDP-galactose  (cytosol)

81. (S,S)-Butane-2,3-diol:NAD+ oxidoreductase, EC 1.1.1.76
   NAD + (S,S)-2,3-Butanediol <=> NADH + H+ + (S)-Acetoin  (cytosol)

82. N-Acetylmuramoyl-Ala amidohydrolase, EC 3.5.1.28
   H2O + N-Acetylmuramoyl-Ala <=> L-Alanine + N-Acetyl-D-muramoate  (cytosol)

83. g-glutamyltransferase, EC 2.3.2.2
   L-Alanine + GSH <=> Cys-Gly + 5-L-Glutamyl-L-alanine  (cytosol)

84. N-Acetylmuramoyl-Ala amidohydrolase, EC 3.5.1.28
   H2O + N-Acetylmuramoyl-Ala <=> L-Alanine + N-Acetylmuramate  (cytosol)

85. O-Succinylbenzoyl-CoA 1,4-dihydroxy-2-naphthoate-lyase, EC 4.1.3.36
   Succinylbenzoyl-CoA => CoA + 1-4-Dihydroxy-2-naphthoate  (cytosol)

86. 3-Phospho-D-erythronate hydro-lyase, EC 4.2.1.11
   3-Phospho-D-erythronate <=> H2O + Phosphoenol-4-deoxy-3-tetrulosonate  (cytosol)

87. (S)-4-Amino-5-oxopentanoate:NADP+ 5-oxidoreductase, EC 1.2.1.41
   NADP + Phosphate + L-Glutamate1-semialdehyde <=> NADPH + L-Glutamyl 1-phosphate  (cytosol)

88. ATP:L-methione S-adenosyltransferase, EC 2.5.1.6
   H2O + ATP + Selenomethionine <=> Phosphate + PPi + Se-Adenosylselenomethionine  (cytosol)

89. dTDP-6-deoxy-L-mannose:NADP+ 4-oxidoreductase, EC 1.1.1.133
   NADPH + H+ + GDP-4-oxo-L-rhamnose => NADP + GDP-L-rhamnose  (cytosol)

90. rxn03282, EC 1.1.1.1
   NAD + 5beta-Cholestane-3alpha,7alpha,26-triol <=> NADH + H+ + 3alpha,7alpha-Dihydroxy-5beta-cholestan-26-al  (cytosol)

91. 3alpha,7alpha-Dihydroxy-5beta-cholestan-26-al:NAD+ oxidoreductase, EC 1.2.1.3
   H2O + NAD + 3alpha,7alpha-Dihydroxy-5beta-cholestan-26-al => NADH + 2 H+ + 3alpha,7alpha-Dihydroxy-5beta-cholestanate  (cytosol)

92. Se-Adenosylselenohomocysteine hydrolase, EC 3.3.1.1
   H2O + Se-Adenosylselenohomocysteine <=> Adenosine + Selenohomocysteine  (cytosol)

93. Undecaprenyl-diphospho-N-acetylmuramoyl-(N-acetylglucosamine)-, EC 6.3.1.2
   ATP + NH3 + Undecaprenyl-diphospho-N-acetylmuramoyl--N-acetylglucosamine-L-ala-D-glu-meso-2-6-diaminopimeloyl-D-ala-D-ala => ADP + Phosphate + H+ + Undecaprenyl-diphospho-N-acetylmuramoyl-(N-acetylglucosamine)-L-alanyl-D-glutaminyl-meso-2,6-diaminopimeloyl-D-alanyl-D-alanine  (cytosol)

94. Mercaptoethanol:cyanide sulfurtransferase, EC 2.8.1.2
   HCN + Thioglycol <=> H+ + Ethanol + Thiocyanate  (cytosol)

95. rxn03548, EC 1.1.1.1
   trans-3-Chloro-2-propene-1-ol => 2 H+ + 3-Chloroallyl aldehyde  (cytosol)

96. ADPglucose:sn-glycerol-3-phosphate 2-beta-D-glucosyltransferase, EC 1.2.1.3
   H2O + 3-Chloroallyl aldehyde => 3 H+ + cis-3-Chloroacrylic acid  (cytosol)

97. rxn03549, EC 1.1.1.1
   cis-3-Chloro-2-propene-1-ol => 2 H+ + 3-Chloroallyl aldehyde  (cytosol)

98. UDPMurAc(oyl-L-Ala-D-gamma-Glu-L-Lys-D-Ala-D-Ala):undecaprenyl-, EC 2.7.8.13
   Undecaprenylphosphate + UDP-N-acetylmuramoyl-L-alanyl-D-glutamyl-L-lysyl-D-alanyl-D-alanine <=> UMP + N-acetylmuramoyl-L-alanyl-D-glutamyl-L-lysyl-D-alanyl-D-alanine-diphosphoundecaprenol  (cytosol)

99. UDP-N-acetylglucosamine-N-acetylmuramyl-(pentapeptide)pyrophosphoryl-undecaprenol N-acetylglucosamine transferase, EC 2.4.1.227
   UDP-N-acetylglucosamine + N-acetylmuramoyl-L-alanyl-D-glutamyl-L-lysyl-D-alanyl-D-alanine-diphosphoundecaprenol <=> UDP + Undecaprenyl-diphospho-N-acetylmuramoyl-(N-acetylglucosamine)-L-alanyl-D-glutamyl-L-lysyl-D-alanyl-D-alanine  (cytosol)

100. Undecaprenyl-diphospho-N-acetylmuramoyl-(N-acetylglucosamine)-, EC 6.3.1.2
   ATP + NH3 + Undecaprenyl-diphospho-N-acetylmuramoyl-(N-acetylglucosamine)-L-alanyl-D-glutamyl-L-lysyl-D-alanyl-D-alanine => ADP + Phosphate + H+ + Undecaprenyl-diphospho-N-acetylmuramoyl-(N-acetylglucosamine)-L-alanyl-D-glutaminyl-L-lysyl-D-alanyl-D-alanine  (cytosol)

101. nitric oxide, NAD(P)H2:oxygen oxidoreductase, EC 1.14.12.17
   NADH + 2 O2 + 2 NO => NAD + H+ + 2 Nitrate  (cytosol)

102. Nitrite:(acceptor) oxidoreductase, EC 1.7.99.4
   2 H+ + 2 Cytochrome c2+ + Nitrate => H2O + Nitrite + 2 Cytochrome c3+  (cytosol)

103. nitric oxide, NADPH2:oxygen oxidoreductase, EC 1.14.12.17
   NADPH + 2 O2 + 2 NO => NADP + H+ + 2 Nitrate  (cytosol)

104. S-adenosyl-L-methionine:(E)-prop-1-ene-1,2,3-tricarboxylate, EC 2.1.1.144
   S-Adenosyl-L-methionine + trans-Aconitate => S-Adenosyl-homocysteine + (E)-3-(Methoxycarbonyl)pent-2-enedioate  (cytosol)

105. CoA:NADP+ oxidoreductase, EC 1.8.1.14
   NADPH + H+ + CoA-disulfide => NADP + 2 CoA  (cytosol)

106. di-trans,poly-cis-decaprenyl-diphosphate:isopentenyl-diphosphate, EC 2.5.1.31
   Isopentenyldiphosphate + all trans Decaprenyl diphosphate => PPi + Bactoprenyl diphosphate  (cytosol)

107. murein polymerizing transglycosylase 2 (three linked units)
   Undecaprenyl-diphospho-N-acetylmuramoyl--N-acetylglucosamine-L-ala-D-glu-meso-2-6-diaminopimeloyl-D-ala-D-ala + two linked disacharide pentapeptide murein units (uncrosslinked, middle of chain) <=> Bactoprenyl diphosphate + three linked disacharide pentapeptide murein units (uncrosslinked, middle of chain)  (cytosol)

108. murein crosslinking transpeptidase 1A:(A2pm->D-ala) (periplasm)
   three linked disacharide pentapeptide murein units (uncrosslinked, middle of chain) <=> 2 D-Alanine + three disacharide linked murein units (pentapeptide crosslinked tetrapeptide (A2pm->D-ala) tetrapeptide corsslinked tetrapeptide (A2pm->D-ala)) (middle of chain)  (cytosol)

109. murein D,D-carboxypeptidase (murein5px4p) (periplasm), EC 3.4.16.4
   H2O + two disacharide linked murein units, pentapeptide crosslinked tetrapeptide (A2pm->D-ala) (middle of chain) <=> D-Alanine + two disacharide linked murein units, tetrapeptide corsslinked tetrapeptide (A2pm->D-ala) (middle of chain)  (cytosol)

110. murein D,D-carboxypeptidase (murein5px4px4p) (periplasm), EC 3.4.16.4
   H2O + three disacharide linked murein units (pentapeptide crosslinked tetrapeptide (A2pm->D-ala) tetrapeptide corsslinked tetrapeptide (A2pm->D-ala)) (middle of chain) <=> D-Alanine + three disacharide linked murein units (tetrapeptide crosslinked tetrapeptide (A2pm->D-ala) & tetrapeptide corsslinked tetrapeptide (A2pm->D-ala)) (middle of chain)  (cytosol)

111. murein D,D-carboxypeptidase (murein5p5p) (periplasm), EC 3.4.16.4
   H2O + two linked disacharide pentapeptide murein units (uncrosslinked, middle of chain) <=> D-Alanine + two linked disacharide pentapeptide and tetrapeptide murein units (uncrosslinked, middle of chain)  (cytosol)

112. murein D,D-carboxypeptidase (murein5p4p) (periplasm), EC 3.4.16.4
   H2O + two linked disacharide pentapeptide and tetrapeptide murein units (uncrosslinked, middle of chain) <=> D-Alanine + two linked disacharide tetrapeptide murein units (uncrosslinked, middle of chain)  (cytosol)

113. murein D,D-carboxypeptidase (murein5p3p) (periplasm), EC 3.4.16.4
   H2O + two linked disacharide pentapeptide and tripeptide murein units (uncrosslinked, middle of chain) <=> D-Alanine + two linked disacharide tetrapeptide and tripeptide murein units (uncrosslinked, middle of chain)  (cytosol)

114. murein L,D-carboxypeptidase (murein4p4p) (periplasm), EC 3.4.17.13
   H2O + two linked disacharide tetrapeptide murein units (uncrosslinked, middle of chain) <=> D-Alanine + two linked disacharide tetrapeptide and tripeptide murein units (uncrosslinked, middle of chain)  (cytosol)

115. murein L,D-carboxypeptidase (murein4p3p) (periplasm), EC 3.4.17.13
   H2O + two linked disacharide tetrapeptide and tripeptide murein units (uncrosslinked, middle of chain) <=> D-Alanine + two linked disacharide tripeptide murein units (uncrosslinked, middle of chain)  (cytosol)

116. murein D,D-endopeptidase (murein5px4p) (periplasm)
   H2O + two disacharide linked murein units, pentapeptide crosslinked tetrapeptide (A2pm->D-ala) (middle of chain) <=> two linked disacharide pentapeptide and tetrapeptide murein units (uncrosslinked, middle of chain)  (cytosol)

117. 5'-ribonucleotide phosphohydrolase, EC 3.1.3.5
   H2O + 5'-Ribonucleotide => Phosphate + H+ + Ribonucleoside  (cytosol)

118. S-prenyl-L-cysteine:oxygen oxidoreductase, EC 1.8.3.5
   H2O + O2 + Prenyl-L-cysteine => H2O2 + L-Cysteine + Prenal  (cytosol)

119. thiazole phosphate synthesis (xylulose 5-phosphate), yeast-specific
   Glycine + H+ + L-Cysteine + D-Xylulose5-phosphate + O-Acetyl-L-homoserine => 3 H2O + CO2 + NH3 + Pyruvate + Acetate + GABA + 4-Methyl-5--2-phosphoethyl-thiazole  (cytosol)

120. phosphopantothenate-cysteine ligase, EC 6.3.2.5
   CTP + L-Cysteine + 4-phosphopantothenate => Phosphate + H+ + CDP + (R)-4'-Phosphopantothenoyl-L-cysteine  (cytosol)

121. FACOAL140(ISO), EC 6.2.1.3
   ATP + CoA + H+ + fa1 => PPi + AMP + fa1coa  (cytosol)

122. isotetradecanoyl-1-acylglycerol-3-phosphate O-acyltransferase, EC 2.3.1.51
   fa1coa + 1-isotetradecanoyl-sn-glycerol 3-phosphate => CoA + 1,2-diisotetradecanoyl-sn-glycerol 3-phosphate  (cytosol)

123. isotetradecanoyl-phosphatidate cytidylyltransferase, EC 2.7.7.41
   CTP + 1,2-diisotetradecanoyl-sn-glycerol 3-phosphate <=> PPi + CDP-1,2-diisotetradecanoylglycerol  (cytosol)

124. isotetradecanoyl-CDPdiacylglycerol-serine O-phosphatidyltransferase, EC 2.7.8.8
   L-Serine + CDP-1,2-diisotetradecanoylglycerol => CMP + H+ + Diisotetradecanoylphosphatidylserine  (cytosol)

125. FACOAL150(anteiso), EC 6.2.1.3
   ATP + CoA + H+ + fa4 => PPi + AMP + fa4coa  (cytosol)

126. anteisopentadecanoyl-1-acylglycerol-3-phosphate O-acyltransferase, EC 2.3.1.51
   fa4coa + 1-anteisopentadecanoyl-sn-glycerol 3-phosphate => CoA + 1,2-dianteisopentadecanoyl-sn-glycerol 3-phosphate  (cytosol)

127. anteisopentadecanoyl-phosphatidate cytidylyltransferase, EC 2.7.7.41
   CTP + 1,2-dianteisopentadecanoyl-sn-glycerol 3-phosphate <=> PPi + CDP-1,2-dianteisopentadecanoylglycerol  (cytosol)

128. anteisopentadecanoyl-CDPdiacylglycerol-serine O-phosphatidyltransferase, EC 2.7.8.8
   L-Serine + CDP-1,2-dianteisopentadecanoylglycerol => CMP + H+ + Dianteisopentadecanoylphosphatidylserine  (cytosol)

129. FACOAL150(ISO), EC 6.2.1.3
   ATP + CoA + H+ + fa3 => PPi + AMP + fa3coa  (cytosol)

130. isopentadecanoyl-1-acylglycerol-3-phosphate O-acyltransferase, EC 2.3.1.51
   fa3coa + 1-isopentadecanoyl-sn-glycerol 3-phosphate => CoA + 1,2-diisopentadecanoyl-sn-glycerol 3-phosphate  (cytosol)

131. isopentadecanoyl-phosphatidate cytidylyltransferase, EC 2.7.7.41
   CTP + 1,2-diisopentadecanoyl-sn-glycerol 3-phosphate <=> PPi + CDP-1,2-diisopentadecanoylglycerol  (cytosol)

132. isopentadecanoyl-CDPdiacylglycerol-serine O-phosphatidyltransferase, EC 2.7.8.8
   L-Serine + CDP-1,2-diisopentadecanoylglycerol => CMP + H+ + Diisopentadecanoylphosphatidylserine  (cytosol)

133. FACOAL160(ISO), EC 6.2.1.3
   ATP + CoA + H+ + fa6 => PPi + AMP + fa6coa  (cytosol)

134. isohexadecanoyl-1-acylglycerol-3-phosphate O-acyltransferase, EC 2.3.1.51
   fa6coa + 1-isohexadecanoyl-sn-glycerol 3-phosphate => CoA + 1,2-diisohexadecanoyl-sn-glycerol 3-phosphate  (cytosol)

135. isohexadecanoyl-phosphatidate cytidylyltransferase, EC 2.7.7.41
   CTP + 1,2-diisohexadecanoyl-sn-glycerol 3-phosphate <=> PPi + CDP-1,2-diisohexadecanoylglycerol  (cytosol)

136. isohexadecanoyl-CDPdiacylglycerol-serine O-phosphatidyltransferase, EC 2.7.8.8
   L-Serine + CDP-1,2-diisohexadecanoylglycerol => CMP + H+ + Diisohexadecanoylphosphatidylserine  (cytosol)

137. FACOAL170(anteiso), EC 6.2.1.3
   ATP + CoA + H+ + fa12 => PPi + AMP + fa12coa  (cytosol)

138. anteisoheptadecanoyl-1-acylglycerol-3-phosphate O-acyltransferase, EC 2.3.1.51
   fa12coa + 1-anteisoheptadecanoyl-sn-glycerol 3-phosphate => CoA + 1,2-dianteisoheptadecanoyl-sn-glycerol 3-phosphate  (cytosol)

139. anteisoheptadecanoyl-phosphatidate cytidylyltransferase, EC 2.7.7.41
   CTP + 1,2-dianteisoheptadecanoyl-sn-glycerol 3-phosphate <=> PPi + CDP-1,2-dianteisoheptadecanoylglycerol  (cytosol)

140. anteisoheptadecanoyl-CDPdiacylglycerol-serine O-phosphatidyltransferase, EC 2.7.8.8
   L-Serine + CDP-1,2-dianteisoheptadecanoylglycerol => CMP + H+ + Dianteisoheptadecanoylphosphatidylserine  (cytosol)

141. FACOAL170(ISO), EC 6.2.1.3
   ATP + CoA + H+ + fa11 => PPi + AMP + fa11coa  (cytosol)

142. isoheptadecanoyl-1-acylglycerol-3-phosphate O-acyltransferase, EC 2.3.1.51
   fa11coa + 1-isoheptadecanoyl-sn-glycerol 3-phosphate => CoA + 1,2-diisoheptadecanoyl-sn-glycerol 3-phosphate  (cytosol)

143. isoheptadecanoyl-phosphatidate cytidylyltransferase, EC 2.7.7.41
   CTP + 1,2-diisoheptadecanoyl-sn-glycerol 3-phosphate <=> PPi + CDP-1,2-diisoheptadecanoylglycerol  (cytosol)

144. isoheptadecanoyl-CDPdiacylglycerol-serine O-phosphatidyltransferase, EC 2.7.8.8
   L-Serine + CDP-1,2-diisoheptadecanoylglycerol => CMP + H+ + Diisoheptadecanoylphosphatidylserine  (cytosol)

145. Chloride:hydrogen-peroxide oxidoreductase, EC 1.11.1.10
   H2O2 + 2 Cl- + 2 RH <=> 2 H2O + 2 RCl  (cytosol)

146. Dinucleotide nucleotidohydrolase, EC 3.6.1.9
   H2O + Dinucleotide => 2 Mononucleotide  (cytosol)

147. Aldehyde:NAD+ oxidoreductase, EC 1.2.1.3
   H2O + NAD + RCHO => NADH + Carboxylic acid + 2 H+  (cytosol)

148. Secondary_alcohol:NAD+ oxidoreductase, EC 1.1.1.1
   NADH + H+ + Ketone => NAD + Secondary alcohol  (cytosol)

149. Orthophosphoric-monoester phosphohydrolase (alkaline optimum), EC 3.1.3.1, 3.1.3.2
   H2O + Phosphate monoester => Phosphate + Alcohol + H+  (cytosol)

150. Dethiobiotin:sulfur sulfurtransferase, EC 2.8.1.6
   2 S-Adenosyl-L-methionine + S + Dethiobiotin => 2 L-Methionine + BIOT + 2 5'-Deoxyadenosine  (cytosol)

151. Formate acetyltransferase-glycine, EC 1.97.1.4
   S-Adenosyl-L-methionine + Dihydroflavodoxin + [Formate C-acetyltransferase]-glycine <=> L-Methionine + 5'-Deoxyadenosine + Flavodoxin semiquinone + [Formate C-acetyltransferase]-glycin-2-yl radical  (cytosol)

152. L-Histidinal:NAD+ oxidoreductase, EC 1.1.1.23
   2 NADH + H+ + L-Histidine => H2O + 2 NAD + L-Histidinal  (cytosol)

153. (S)-2-Hydroxy-acid:oxygen 2-oxidoreductase, EC 1.1.3.15
   O2 + (S)-2-Hydroxyacid => H2O2 + 2-Oxo acid  (cytosol)

154. triacylglycerol acylhydrolase, EC 3.1.1.3, 3.1.1.34, 3.1.1.79
   H2O + Triglyceride => Carboxylic acid + H+ + 1,2-Diacyl-sn-glycerol  (cytosol)

155. 1,2-Diacyl-sn-glycerol acylhydrolase, EC 3.1.1.3
   H2O + 1,2-Diacyl-sn-glycerol => Carboxylic acid + H+ + 2-Glyceride  (cytosol)

156. acyl-[acyl-carrier-protein]:NAD+ oxidoreductase, EC 1.3.1.9
   NADH + H+ + trans-2,3-Dehydroacyl-[acyl-carrier protein] => NAD + Acyl-[acyl-carrier protein]  (cytosol)

157. Acyl-[acyl-carrier protein]:NADP+ oxidoreductase (A-specific), EC 1.3.1.10, 1.3.1.39
   NADPH + H+ + trans-2,3-Dehydroacyl-[acyl-carrier protein] => NADP + Acyl-[acyl-carrier protein]  (cytosol)

158. NADH:ubiquinone oxidoreductase, EC 1.6.5.3
   NADH + H+ + Q => NAD + QH2  (cytosol)

159. Protein-tyrosine-phosphate phosphohydrolase, EC 3.1.3.48
   H2O + Protein tyrosine phosphate => Phosphate + H+ + Protein tyrosine  (cytosol)

160. rxn06285, EC 2.1.1.72
   S-Adenosyl-L-methionine + DNA adenine => S-Adenosyl-homocysteine + H+ + DNA 6-methylaminopurine  (cytosol)

161. tRNA-uridine uracilmutase, EC 5.4.99.12
   tRNA uridine => tRNA pseudouridine  (cytosol)

162. alpha-L-fucoside fucohydrolase, EC 3.2.1.51
   H2O + alpha-L-Fucoside => Alcohol + L-Fucose  (cytosol)

163. (3R)-3-Hydroxyacyl-CoA hydro-lyase, EC 4.2.1.17
   (R)-3-Hydroxyacyl-CoA <=> H2O + cis-2,3-Dehydroacyl-CoA  (cytosol)

164. ADP-D-ribosyl-[dinitrogen reductase] ADPribosylhydrolase, EC 3.2.2.24
   H2O + ADP-D-ribosyl-[dinitrogen reductase] <=> ADP-D-ribose + [Dinitrogen reductase]  (cytosol)

165. ATP:[L-glutamate:ammonia ligase (ADP-forming)] adenylyltransferase, EC 2.7.7.42
   ATP + [L-Glutamate:ammonia ligase (ADP-forming)] => PPi + Adenylyl-[L-glutamate:ammonia ligase (ADP-forming)]  (cytosol)